One subsystem of A3M17 (sirno/niche_expansion_data), a genome-scale metabolic model of an organism or community that the file does not name: 5 reactions and 5 genes.
The model file names no subsystems; reactions are grouped by the subsystem or pathway that their identifiers have in BiGG, VMH, KEGG or MetaCyc, so a group may be only a fragment of its pathway.

1. L-alanine dehydrogenase, EC 1.4.1.1
   L-Alanine + H2O + Nicotinamide adenine dinucleotide -> H+ + Nicotinamide adenine dinucleotide - reduced + Ammonium + Pyruvate  (cytosol)
   Genes: SEED_fig_6666666_289164_peg_2940

2. Carboxyspermidine dehydrogenase, EC 1.5.1.43
   L-Aspartate 4-semialdehyde + H+ + Nicotinamide adenine dinucleotide phosphate - reduced + Putrescine -> H2O + Nicotinamide adenine dinucleotide phosphate + Carboxyspermidine  (cytosol)
   Genes: SEED_fig_6666666_289164_peg_918

3. Carboxynorspermidine decarboxylase, EC 4.1.1.96
   H+ + Carboxyspermidine -> CO2 + Spermidine  (cytosol)
   Genes: SEED_fig_6666666_289164_peg_917

4. Ornithine transacetylase, EC 2.3.1.35
   N2-Acetyl-L-ornithine + L-Glutamate <-> N-Acetyl-L-glutamate + Ornithine  (cytosol)
   Genes: SEED_fig_6666666_289164_peg_1459 or SEED_fig_6666666_289164_peg_3906

5. Phosphoserine:homoserine phosphotransferase
   L-Homoserine + O-Phospho-L-serine -> O-Phospho-L-homoserine + L-Serine  (cytosol)

Subsystem: Amino Acid Metabolism